Histidine metabolism in Fusobacterium nucleatum subsp. nucleatum ATCC 23726
Subsystem of 525283.9 (emmamglass/Bacterial_Pathogens_GENRE_Database), a genome-scale metabolic model of Fusobacterium nucleatum subsp. nucleatum ATCC 23726. It holds 12 reactions and 16 genes.
The model file names no subsystems; reactions are grouped by the subsystem or pathway that their identifiers have in BiGG, VMH, KEGG or MetaCyc, so a group may be only a fragment of its pathway.
Gene identifiers with a prefix, such as acf:AciM339_1462, appear to be sequence matches in KEGG and can belong to other species.

1. 5-Formiminotetrahydrofolate:L-glutamate N-formiminotransferase, EC 2.1.2.5
   5-Formiminotetrahydrofolate + L-Glutamate <-> N-Formimino-L-glutamate + Tetrahydrofolate  (cytosol)
   Genes: acf:AciM339_1462 or fnu:FN1407 or abi:Aboo_1135 or fnu:FN0741

2. Imidazole acetaldehyde:NAD+ oxidoreductase, EC 1.2.1.3
   Imidazole acetaldehyde + H2O + NAD <-> 4-Imidazoleacetate + NADH + 2 H+  (cytosol)
   Genes: fhw:RN87_05310

3. 4-imidazolone-5-propanoate amidohydrolase, EC 3.5.2.7
   4-Imidazolone-5-propanoate + H2O -> N-Formimino-L-glutamate  (cytosol)
   Genes: fnu:FN1404 or fnu:FN0740 or amt:Amet_3148 or agn:AFK25_06590

4. N-Formimino-L-glutamate formiminohydrolase, EC 3.5.3.8
   Formamide + L-Glutamate -> N-Formimino-L-glutamate + H2O  (cytosol)
   Genes: fnu:FN0662

5. 4,5-Dihydro-4-oxo-5-imidazolepropanoate hydro-lyase, EC 4.2.1.49
   4-Imidazolone-5-propanoate <-> H2O + Urocanate  (cytosol)
   Genes: fnu:FN1401 or fnu:FN0792

6. 1-(5-phospho-D-ribosyl)-AMP 1,6-hydrolase, EC 3.5.4.19
   H2O + Phosphoribosyl-AMP <-> phosphoribosylformiminoaicar-phosphate  (cytosol)

7. N-(5'-Phospho-D-Ribosylformimino)-5-Amino-1- (5''-Phospho-D-Ribosyl)-4-Imidazolecarboxamide Ketol-Isomerase, EC 5.3.1.16
   phosphoribosylformiminoaicar-phosphate <-> phosphoribulosylformimino-AICAR-phosphate  (cytosol)

8. Histidinol-Phosphate Aminotransferase, EC 2.6.1.9
   L-Glutamate + imidazole acetol-phosphate <-> 2-Oxoglutarate + L-histidinol-phosphate  (cytosol)

9. HISTIDPHOS-RXN, EC 3.1.3.15
   L-histidinol-phosphate + H2O -> L-Histidinol + Phosphate  (cytosol)
   Genes: fnu:FN0428

10. Histidinol dehydrogenase, EC 1.1.1.23
   NAD + L-Histidinol <-> NADH + H+ + L-Histidinal  (cytosol)
   Genes: bcv:Bcav_2396

11. Histidinal dehydrogenase, EC 1.1.1.23
   L-Histidinal + H2O + NAD <-> NADH + 2 H+ + L-Histidine  (cytosol)
   Genes: bcv:Bcav_2396

12. L-Histidine Ammonia-Lyase (Urocanate-Forming), EC 4.3.1.3
   L-Histidine -> Urocanate + NH3  (cytosol)
   Genes: fnu:FN1406 or fnu:FN0791